Lactobacillus salivarius strain NCIMB8816 (Tjmoutinho/Lactobacillus): Taurine and hypotaurine metabolism
Organism: Ligilactobacillus salivarius
3 reactions and 4 genes.
The model file names no subsystems; reactions are grouped by the subsystem or pathway that their identifiers have in BiGG, VMH, KEGG or MetaCyc, so a group may be only a fragment of its pathway.

reaction | equation | compartment | EC | gene rule | PMID
rxn00225_c: ATP:acetate phosphotransferase | ATP + Acetate ⇌ ADP + Acetylphosphate | cytosol | 2.7.2.1, 2.7.2.15 | 1624__SBML_DOT/SBML_DOT__peg_._1799 or 1624__SBML_DOT/SBML_DOT__peg_._244 | -
rxn00173_c: acetyl-CoA:phosphate acetyltransferase | Phosphate + Acetyl-CoA ⇌ CoA + Acetylphosphate | cytosol | 2.3.1.8 | 1624__SBML_DOT/SBML_DOT__peg_._1837 | -
rxn14301_c: L-arginine:taurine amidinotransferase | L-Arginine + Taurine ⇌ Ornithine + Taurocyamine | cytosol | 2.1.4.1 | 1624__SBML_DOT/SBML_DOT__peg_._890 | -